One subsystem of Lactobacillus salivarius cp400 (Tjmoutinho/Lactobacillus), a genome-scale metabolic model of Ligilactobacillus salivarius cp400: 12 reactions and 12 genes.
The model file names no subsystems; reactions are grouped by the subsystem or pathway that their identifiers have in BiGG, VMH, KEGG or MetaCyc, so a group may be only a fragment of its pathway.

1. Methylthioadenosine methylthioribohydrolase, EC 3.2.2.16, 3.2.2.9
   H2O + 5-Methylthioadenosine ⇌ Adenine + 5-Methylthio-D-ribose  (cytosol)
   Genes: 1273133_._3_._peg_._583 and 1273133_._3_._peg_._583

2. S-Adenosyl-L-homocysteine homocysteinylribohydrolase, EC 3.2.2.9
   H2O + S-Adenosyl-homocysteine ⇌ Adenine + S-Ribosylhomocysteine  (cytosol)
   Genes: 1273133_._3_._peg_._583 and 1273133_._3_._peg_._583

3. O-acetyl-L-homoserine acetate-lyase (L-homocysteine forming)
   H2S2O3 + O-Acetyl-L-homoserine + trdrd → Acetate + H+ + Sulfite + Homocysteine + trdox  (cytosol)
   Genes: 1273133_._3_._peg_._1212

4. S-Adenosyl-L-methionine:L-homocysteine S-methyltransferase, EC 2.1.1.10
   S-Adenosyl-L-methionine + Homocysteine ⇌ S-Adenosyl-homocysteine + L-Methionine + H+  (cytosol)
   Genes: 1273133_._3_._peg_._1238

5. ATP:L-methionine S-adenosyltransferase, EC 2.5.1.6
   H2O + ATP + L-Methionine → Phosphate + PPi + S-Adenosyl-L-methionine + H+  (cytosol)
   Genes: 1273133_._3_._peg_._426

6. 2-keto-4-methylthiobutyrate transamination, EC 2.6.1.5, 2.6.1.57
   L-Glutamate + 4-methylthio 2-oxobutyrate ⇌ 2-Oxoglutarate + L-Methionine  (cytosol)
   Genes: 1273133_._3_._peg_._1171

7. 3-Mercaptolactate:NAD+ oxidoreductase, EC 1.1.1.27
   NAD + 3-Mercaptolactate ⇌ NADH + H+ + Mercaptopyruvate  (cytosol)
   Genes: 1273133_._3_._peg_._1086 or 1273133_._3_._peg_._501 or 1273133_._3_._peg_._743

8. Succinyl-CoA:L-homoserine O-succinyltransferase, EC 2.3.1.46
   Succinyl-CoA + L-Homoserine → CoA + O-Succinyl-L-homoserine  (cytosol)
   Genes: 1273133_._3_._peg_._1211 or 1273133_._3_._peg_._1220

9. O4-succinyl-L-homoserine:hydrogen sulfide S-(3-amino-3-carboxypropyl)transferase, EC 2.5.1.-, 2.5.1.48
   H2S + O-Succinyl-L-homoserine → Succinate + Homocysteine  (cytosol)
   Genes: 1273133_._3_._peg_._1212

10. O3-acetyl-L-serine:hydrogen-sulfide 2-amino-2-carboxyethyltransferase, EC 2.5.1.47, 2.5.1.65
   H2S + O-Acetyl-L-serine → Acetate + L-Cysteine  (cytosol)
   Genes: 1273133_._3_._peg_._1219

11. L-Cysteine hydrogen-sulfide-lyase (deaminating; pyruvate-forming), EC 4.1.99.1, 4.4.1.1, 4.4.1.28
   H2O + L-Cysteine → NH3 + Pyruvate + H+ + H2S  (cytosol)
   Genes: 1273133_._3_._peg_._921

12. O-acetyl-L-homoserine:hydrogen sulfide S-(3-amino-3-carboxypropyl)transferase, EC 2.5.1.49, 4.2.99.10
   H2S + O-Acetyl-L-homoserine → Acetate + Homocysteine  (cytosol)
   Genes: 1273133_._3_._peg_._1212

Genes: 1273133_._3_._peg_._583, 1273133_._3_._peg_._1238, 1273133_._3_._peg_._1219, 1273133_._3_._peg_._1212, 1273133_._3_._peg_._921, 1273133_._3_._peg_._426, 1273133_._3_._peg_._1086, 1273133_._3_._peg_._501, 1273133_._3_._peg_._743, 1273133_._3_._peg_._1171, 1273133_._3_._peg_._1211, 1273133_._3_._peg_._1220

Subsystem: Cysteine and methionine metabolism